Arginine and proline metabolism in [Clostridium] scindens ATCC 35704
Subsystem of . (ModelSEED/MicrobiomeNotebooks), a genome-scale metabolic model of [Clostridium] scindens ATCC 35704. It holds 18 reactions and 21 genes.
The model file names no subsystems; reactions are grouped by the subsystem or pathway that their identifiers have in BiGG, VMH, KEGG or MetaCyc, so a group may be only a fragment of its pathway.

1. N2-Acetyl-L-ornithine:2-oxoglutarate aminotransferase, EC 2.6.1.11
   2-Oxoglutarate + N-Acetylornithine <=> L-Glutamate + 2-Acetamido-5-oxopentanoate  (cytosol)
   Genes: AHPNMI_05610

2. ATP:L-glutamate 5-phosphotransferase, EC 2.7.2.11
   ATP + L-Glutamate => ADP + L-Glutamyl 5-phosphate  (cytosol)
   Genes: AHPNMI_05580

3. L-glutamate-5-semialdehyde:NADP+ 5-oxidoreductase (phosphorylating), EC 1.2.1.41
   NADPH + H+ + L-Glutamyl 5-phosphate => NADP + Phosphate + L-Glutamate5-semialdehyde  (cytosol)
   Genes: AHPNMI_05585

4. L-glutamate 5-semialdehyde dehydratase (spontaneous)
   L-Glutamate5-semialdehyde => H2O + H+ + 1-Pyrroline-5-carboxylate  (cytosol)

5. L-Proline:NADP+ 5-oxidoreductase, EC 1.5.1.2
   NADP + L-Proline <=> NADPH + 2 H+ + 1-Pyrroline-5-carboxylate  (cytosol)
   Genes: AHPNMI_13550 or AHPNMI_17320

6. L-Proline:NAD+ 5-oxidoreductase, EC 1.5.1.2
   NAD + L-Proline <=> NADH + 2 H+ + 1-Pyrroline-5-carboxylate  (cytosol)
   Genes: AHPNMI_13550 or AHPNMI_17320

7. Acetyl-CoA:L-glutamate N-acetyltransferase, EC 2.3.1.1
   Acetyl-CoA + L-Glutamate => CoA + H+ + N-Acetyl-L-glutamate  (cytosol)
   Genes: AHPNMI_05600 or AHPNMI_02210 or AHPNMI_13150

8. N2-Acetyl-L-ornithine:L-glutamate N-acetyltransferase, EC 2.3.1.35
   L-Glutamate + N-Acetylornithine <=> Ornithine + N-Acetyl-L-glutamate  (cytosol)
   Genes: AHPNMI_05600

9. L-ornithine ammonia-lyase (cyclizing; L-proline-forming), EC 4.3.1.12
   Ornithine => NH3 + L-Proline  (cytosol)
   Genes: AHPNMI_10735 or AHPNMI_10740

10. proline racemase, EC 5.1.1.4
   L-Proline <=> D-Proline  (cytosol)
   Genes: AHPNMI_15215

11. 5-Aminopentanoate:lipoate oxidoreductase (cyclizing), EC 1.21.4.1, 1.4.1.12
   5-Aminopentanoate + Lipoate <=> D-Proline + Dihydrolipoate  (cytosol)
   Genes: AHPNMI_15190 and (AHPNMI_00745 or AHPNMI_14940 or AHPNMI_15180 or AHPNMI_15185 or AHPNMI_15200) and (AHPNMI_00745 or AHPNMI_14940 or AHPNMI_15180 or AHPNMI_15185 or AHPNMI_15200)

12. Carbamoyl-phosphate:L-ornithine carbamoyltransferase, EC 2.1.3.3
   Ornithine + Carbamoylphosphate => Phosphate + H+ + Citrulline  (cytosol)
   Genes: AHPNMI_16950

13. L-ornithine carboxy-lyase (putrescine-forming), EC 4.1.1.17
   Ornithine + H+ => CO2 + Putrescine  (cytosol)

14. ATP:N-acetyl-L-glutamate 5-phosphotransferase, EC 2.7.2.8
   ATP + N-Acetyl-L-glutamate <=> ADP + n-acetylglutamyl-phosphate  (cytosol)
   Genes: AHPNMI_05605 or AHPNMI_05605

15. N-acetyl-L-glutamate-5-semialdehyde:NADP+ 5-oxidoreductase (phosphrylating), EC 1.2.1.38
   NADPH + H+ + n-acetylglutamyl-phosphate => NADP + Phosphate + 2-Acetamido-5-oxopentanoate  (cytosol)
   Genes: AHPNMI_05590

16. 4-Aminobutyraldehyde:NAD+ oxidoreductase, EC 1.2.1.3
   H2O + NADP + 4-Aminobutanal => NADPH + 2 H+ + GABA  (cytosol)
   Genes: AHPNMI_05435

17. 4-aminobutanal:NAD+ 1-oxidoreductase, EC 1.2.1.-, 1.2.1.19, 1.2.1.3
   H2O + NAD + 4-Aminobutanal => NADH + 2 H+ + GABA  (cytosol)
   Genes: AHPNMI_05435

18. rxn05129
   Phosphocreatine => Phosphate + Creatinine  (cytosol)

Genes: AHPNMI_05580, AHPNMI_05600, AHPNMI_02210, AHPNMI_13150, AHPNMI_10735, AHPNMI_10740, AHPNMI_05610, AHPNMI_05605, AHPNMI_13550, AHPNMI_17320, AHPNMI_05435, AHPNMI_15190, AHPNMI_00745, AHPNMI_14940, AHPNMI_15180, AHPNMI_15185, AHPNMI_15200, AHPNMI_05585, AHPNMI_05590, AHPNMI_16950, AHPNMI_15215